One subsystem of 793 (emmaatlls/git_repository_emma), a genome-scale metabolic model of an organism or community that the file does not name: 100 reactions and 30 genes.
The model file names no subsystems; reactions are grouped by the subsystem or pathway that their identifiers have in BiGG, VMH, KEGG or MetaCyc, so a group may be only a fragment of its pathway.

- 2-Acyl-sn-glycero-3-phosphoglycerol (n-C16:0) + Palmitoyl-ACP (n-C16:0ACP) -> Acyl carrier protein + Phosphatidylglycerol (dihexadecanoyl, n-C16:0) in the cytosol. 2 acyl acyl carrier protein glycerophospho glycerol acyltransferase  n C160, encoded by COIDJP_00688.
- 2-Acyl-sn-glycero-3-phosphoglycerol (n-C18:1) + Cis-octadec-11-enoyl-[acyl-carrier protein] (n-C18:1) -> Acyl carrier protein + Phosphatidylglycerol (dioctadec-11-enoyl, n-C18:1) in the cytosol. 2 acyl acyl carrier protein glycerophospho glycerol acyltransferase  n C160, encoded by COIDJP_00688.
- 2-Acyl-sn-glycero-3-phosphoethanolamine (n-C16:0) + Palmitoyl-ACP (n-C16:0ACP) -> Acyl carrier protein + Phosphatidylethanolamine (dihexadecanoyl, n-C16:0) in the cytosol. 2 acyl acyl carrier protein glycerophospho glycerol acyltransferase  n C160, encoded by COIDJP_00688.
- 2-Acyl-sn-glycero-3-phosphoethanolamine (n-C18:1) + Cis-octadec-11-enoyl-[acyl-carrier protein] (n-C18:1) -> Acyl carrier protein + Phosphatidylethanolamine (dioctadec-11-enoyl, n-C18:1) in the cytosol. 2 acyl acyl carrier protein glycerophospho glycerol acyltransferase  n C160, encoded by COIDJP_00688.
- 2-Acyl-sn-glycero-3-phosphoethanolamine (n-C16:1) + ATP + Hexadecenoate (n-C16:1) -> AMP + Phosphatidylethanolamine (dihexadec-9enoyl, n-C16:1) + Diphosphate in the cytosol. 2-acyl-glycerophospho-ethanolamine acyltransferase (n-C16:1), no gene assigned. MetaNetX MNXR94761.
- 2-Acyl-sn-glycero-3-phosphoethanolamine (n-C18:0) + ATP + Octadecanoate (n-C18:0) -> AMP + Phosphatidylethanolamine (dioctadecanoyl, n-C18:0) + Diphosphate in the cytosol. 2-acyl-glycerophospho-ethanolamine acyltransferase (n-C18:0) (EC 2.3.1.40), no gene assigned. MetaNetX MNXR94762.
- 2-Acyl-sn-glycero-3-phosphoglycerol (n-C16:1) + ATP + Hexadecenoate (n-C16:1) -> AMP + Phosphatidylglycerol (dihexadec-9-enoyl, n-C16:1) + Diphosphate in the cytosol. 2-acyl-glycerophospho-glycerol acyltransferase (n-C16:1), no gene assigned. MetaNetX MNXR94775.
- 2-Acyl-sn-glycero-3-phosphoglycerol (n-C18:0) + ATP + Octadecanoate (n-C18:0) -> AMP + Phosphatidylglycerol (dioctadecanoyl, n-C18:0) + Diphosphate in the cytosol. 2-acyl-glycerophospho-glycerol acyltransferase (n-C18:0), no gene assigned. MetaNetX MNXR94776.
- H+ + Palmitoyl-ACP (n-C16:0ACP) + Phosphate -> Acyl carrier protein + Hexadecanoyl-phosphate (n-C16:0) in the cytosol. Acyl-(acyl carrier protein):phosphate acyltransferase (C16:0), encoded by COIDJP_00509 or (COIDJP_00506 and COIDJP_00509). MetaNetX MNXR95398.
- Glycerol 3-phosphate + Hexadecanoyl-phosphate (n-C16:0) -> 1-hexadecanoyl-sn-glycerol 3-phosphate + H+ + Phosphate in the cytosol. Acyl-phosphate:glycerol-3-phosphate acyltransferase (C16:0), encoded by COIDJP_05882. MetaNetX MNXR95872.
- 1-hexadecanoyl-sn-glycerol 3-phosphate + Palmitoyl-ACP (n-C16:0ACP) -> Acyl carrier protein + 1,2-dihexadecanoyl-sn-glycerol 3-phosphate in the cytosol. 1-hexadecanoyl-sn-glycerol 3-phosphate O-acyltransferase (n-C16:0) (EC 2.3.1.51), encoded by COIDJP_00706 or COIDJP_00771 or COIDJP_01033 or COIDJP_04904 or COIDJP_05343. MetaNetX MNXR95561.
- CTP + H+ + 1,2-dihexadecanoyl-sn-glycerol 3-phosphate -> CDP-1,2-dihexadecanoylglycerol + Diphosphate in the cytosol. CDP-diacylglycerol synthetase (n-C16:0) (EC 2.7.7.41), encoded by COIDJP_01032 or COIDJP_04156. MetaNetX MNXR97157.
- CDP-1,2-dihexadecanoylglycerol + Myo-Inositol -> CMP + H+ + Phosphatidyl 1D myo inositol in the cytosol. CDPPT160, encoded by COIDJP_01037. MetaNetX MNXR96560.
- CDP-1,2-dihexadecanoylglycerol + Glycerol 3-phosphate -> CMP + H+ + Phosphatidylglycerophosphate (dihexadecanoyl, n-C16:0) in the cytosol. Phosphatidylglycerol synthase (n-C16:0) (EC 2.7.8.5), encoded by COIDJP_02688. MetaNetX MNXR102592.
- H2O + Phosphatidylglycerophosphate (dihexadecanoyl, n-C16:0) -> Phosphatidylglycerol (dihexadecanoyl, n-C16:0) + Phosphate in the cytosol. Phosphatidylglycerol phosphate phosphatase (n-C16:0) (EC 3.1.3.27), encoded by COIDJP_06017. MetaNetX MNXR102563.
- CDP-1,2-dihexadecanoylglycerol + L-Serine -> CMP + H+ + Phosphatidylserine (dihexadecanoyl, n-C16:0) in the cytosol. Phosphatidylserine syntase (n-C16:0) (EC 2.7.8.8), encoded by COIDJP_02053 or COIDJP_06258. MetaNetX MNXR103269.
- H+ + Phosphatidylserine (dihexadecanoyl, n-C16:0) -> CO2 + Phosphatidylethanolamine (dihexadecanoyl, n-C16:0) in the cytosol. Phosphatidylserine decarboxylase (n-C16:0) (EC 4.1.1.65), encoded by COIDJP_04837. MetaNetX MNXR103232.
- H+ + Cis-octadec-11-enoyl-[acyl-carrier protein] (n-C18:1) + Phosphate -> Acyl carrier protein + Octadecanoyl-phosphate (n-C18:1) in the cytosol. Acyl-(acyl carrier protein):phosphate acyltransferase (C18:1), encoded by COIDJP_00509 or (COIDJP_00506 and COIDJP_00509). MetaNetX MNXR95401.
- Glycerol 3-phosphate + Octadecanoyl-phosphate (n-C18:1) -> 1-octadec-11-enoyl-sn-glycerol 3-phosphate + H+ + Phosphate in the cytosol. Acyl-phosphate:glycerol-3-phosphate acyltransferase (C18:1), encoded by COIDJP_05882. MetaNetX MNXR95875.
- 1-octadec-11-enoyl-sn-glycerol 3-phosphate + Cis-octadec-11-enoyl-[acyl-carrier protein] (n-C18:1) -> Acyl carrier protein + 1,2-dioctadec-11-enoyl-sn-glycerol 3-phosphate in the cytosol. 1-octadec-7-enoyl-sn-glycerol 3-phosphate O-acyltransferase (n-C18:1) (EC 2.3.1.51), encoded by COIDJP_00771 or COIDJP_01033 or COIDJP_04904 or COIDJP_05343. MetaNetX MNXR95567.
- CTP + H+ + 1,2-dioctadec-11-enoyl-sn-glycerol 3-phosphate -> CDP-1,2-dioctadec-11-enoylglycerol + Diphosphate in the cytosol. CDP-diacylglycerol synthetase (n-C18:1) (EC 2.7.7.41), encoded by COIDJP_01032 or COIDJP_04156. MetaNetX MNXR97161.
- CDP-1,2-dioctadec-11-enoylglycerol + Glycerol 3-phosphate -> CMP + H+ + Phosphatidylglycerophosphate (dioctadec-11-enoyl, n-C18:1) in the cytosol. Phosphatidylglycerol synthase (n-C18:1) (EC 2.7.8.5), encoded by COIDJP_02688. MetaNetX MNXR102596.
- H2O + Phosphatidylglycerophosphate (dioctadec-11-enoyl, n-C18:1) -> Phosphatidylglycerol (dioctadec-11-enoyl, n-C18:1) + Phosphate in the cytosol. Phosphatidylglycerol phosphate phosphatase (n-C18:1) (EC 3.1.3.27), encoded by COIDJP_06017. MetaNetX MNXR102567.
- CDP-1,2-dioctadec-11-enoylglycerol + L-Serine -> CMP + H+ + Phosphatidylserine (dioctadec-11-enoyl, n-C18:1) in the cytosol. Phosphatidylserine syntase (n-C18:1) (EC 2.7.8.8), encoded by COIDJP_02053 or COIDJP_06258. MetaNetX MNXR103272.
- H+ + Phosphatidylserine (dioctadec-11-enoyl, n-C18:1) -> CO2 + Phosphatidylethanolamine (dioctadec-11-enoyl, n-C18:1) in the cytosol. Phosphatidylserine decarboxylase (n-C18:1) (EC 4.1.1.65), encoded by COIDJP_04837. MetaNetX MNXR103235.
- 1,2-Diacyl-sn-glycerol (didodecanoyl, n-C12:0) + ATP -> ADP + H+ + 1,2-didodecanoyl-sn-glycerol 3-phosphate in the cytosol. Diacylglycerol kinase (n-C12:0), encoded by COIDJP_04060. MetaNetX MNXR97091.
- CTP + H+ + 1,2-didodecanoyl-sn-glycerol 3-phosphate -> CDP-1,2-didodecanoylglycerol + Diphosphate in the cytosol. CDP-diacylglycerol synthetase (n-C12:0) (EC 2.7.7.41), encoded by COIDJP_01032 or COIDJP_04156. MetaNetX MNXR97154.
- CDP-1,2-didodecanoylglycerol + Glycerol 3-phosphate -> CMP + H+ + Phosphatidylglycerophosphate (didodecanoyl, n-C12:0) in the cytosol. Phosphatidylglycerol synthase (n-C12:0) (EC 2.7.8.5), encoded by COIDJP_02688. MetaNetX MNXR102589.
- H2O + Phosphatidylglycerophosphate (didodecanoyl, n-C12:0) -> Phosphatidylglycerol (didodecanoyl, n-C12:0) + Phosphate in the cytosol. Phosphatidylglycerol phosphate phosphatase (n-C14:0) (EC 3.1.3.27), encoded by COIDJP_06017. MetaNetX MNXR102560.
- 1,2-Diacyl-sn-glycerol (ditetradecanoyl, n-C14:0) + ATP -> ADP + H+ + 1,2-ditetradecanoyl-sn-glycerol 3-phosphate in the cytosol. Diacylglycerol kinase (n-C14:0), encoded by COIDJP_04060. MetaNetX MNXR97092.
- CTP + H+ + 1,2-ditetradecanoyl-sn-glycerol 3-phosphate -> CDP-1,2-ditetradecanoylglycerol + Diphosphate in the cytosol. CDP-diacylglycerol synthetase (n-C14:0) (EC 2.7.7.41), encoded by COIDJP_01032 or COIDJP_04156. MetaNetX MNXR97155.
- CDP-1,2-ditetradecanoylglycerol + Glycerol 3-phosphate -> CMP + H+ + Phosphatidylglycerophosphate (ditetradecanoyl, n-C14:0) in the cytosol. Phosphatidylglycerol synthase (n-C14:0), encoded by COIDJP_02688. MetaNetX MNXR102590.
- H2O + Phosphatidylglycerophosphate (ditetradecanoyl, n-C14:0) -> Phosphatidylglycerol (ditetradecanoyl, n-C14:0) + Phosphate in the cytosol. Phosphatidylglycerol phosphate phosphatase (n-C14:0), encoded by COIDJP_06017. MetaNetX MNXR102561.
- 1,2-Diacyl-sn-glycerol (ditetradec-7-enoyl, n-C14:1) + ATP -> ADP + H+ + 1,2-ditetradec-7-enoyl-sn-glycerol 3-phosphate in the cytosol. Diacylglycerol kinase (n-C14:1), encoded by COIDJP_04060. MetaNetX MNXR97093.
- CTP + H+ + 1,2-ditetradec-7-enoyl-sn-glycerol 3-phosphate -> CDP-1,2-ditetradec-7-enoylglycerol + Diphosphate in the cytosol. CDP-diacylglycerol synthetase (n-C14:1) (EC 2.7.7.41), encoded by COIDJP_01032 or COIDJP_04156. MetaNetX MNXR97156.
- CDP-1,2-ditetradec-7-enoylglycerol + Glycerol 3-phosphate -> CMP + H+ + Phosphatidylglycerophosphate (ditetradec-7-enoyl, n-C14:1) in the cytosol. Phosphatidylglycerol synthase (n-C14:1), encoded by COIDJP_02688. MetaNetX MNXR102591.
- H2O + Phosphatidylglycerophosphate (ditetradec-7-enoyl, n-C14:1) -> Phosphatidylglycerol (ditetradec-7-enoyl, n-C14:1) + Phosphate in the cytosol. Phosphatidylglycerol phosphate phosphatase (n-C14:1), encoded by COIDJP_06017. MetaNetX MNXR102562.
- 1,2-Diacyl-sn-glycerol (dihexadecanoyl, n-C16:0) + ATP -> ADP + H+ + 1,2-dihexadecanoyl-sn-glycerol 3-phosphate in the cytosol. Diacylglycerol kinase (n-C16:0) (EC 2.7.1.107), encoded by COIDJP_04060. MetaNetX MNXR97094.
- 1,2-Diacyl-sn-glycerol (dihexadec-9-enoyl, n-C16:1) + ATP -> ADP + H+ + 1,2-dihexadec-9-enoyl-sn-glycerol 3-phosphate in the cytosol. Diacylglycerol kinase (n-C16:1), encoded by COIDJP_04060. MetaNetX MNXR97097.
- CTP + H+ + 1,2-dihexadec-9-enoyl-sn-glycerol 3-phosphate -> CDP-1,2-dihexadec-9-enoylglycerol + Diphosphate in the cytosol. CDP-diacylglycerol synthetase (n-C16:1) (EC 2.7.7.41), encoded by COIDJP_01032 or COIDJP_04156. MetaNetX MNXR97159.
- CDP-1,2-dihexadec-9-enoylglycerol + Glycerol 3-phosphate -> CMP + H+ + Phosphatidylglycerophosphate (dihexadec-9-enoyl, n-C16:1) in the cytosol. Phosphatidylglycerol synthase (n-C16:1) (EC 2.7.8.5), encoded by COIDJP_02688. MetaNetX MNXR102594.
- H2O + Phosphatidylglycerophosphate (dihexadec-9-enoyl, n-C16:1) -> Phosphatidylglycerol (dihexadec-9-enoyl, n-C16:1) + Phosphate in the cytosol. Phosphatidylglycerol phosphate phosphatase (n-C16:1) (EC 3.1.3.27), encoded by COIDJP_06017. MetaNetX MNXR102565.
- CDP-1,2-dihexadec-9-enoylglycerol + L-Serine -> CMP + H+ + Phosphatidylserine (dihexadec-9-enoyl, n-C16:1) in the cytosol. Phosphatidylserine syntase (n-C16:1) (EC 2.7.8.8), encoded by COIDJP_02053 or COIDJP_06258. MetaNetX MNXR103270.
- H+ + Phosphatidylserine (dihexadec-9-enoyl, n-C16:1) -> CO2 + Phosphatidylethanolamine (dihexadec-9enoyl, n-C16:1) in the cytosol. Phosphatidylserine decarboxylase (n-C16:1) (EC 4.1.1.65), encoded by COIDJP_04837. MetaNetX MNXR103233.
- 1,2-Diacyl-sn-glycerol (dioctadecanoyl, n-C18:0) + ATP -> ADP + H+ + 1,2-dioctadecanoyl-sn-glycerol 3-phosphate in the cytosol. Diacylglycerol kinase (n-C18:0), encoded by COIDJP_04060. MetaNetX MNXR97098.
- CTP + H+ + 1,2-dioctadecanoyl-sn-glycerol 3-phosphate -> CDP-1,2-dioctadecanoylglycerol + Diphosphate in the cytosol. CDP-diacylglycerol synthetase (n-C18:0) (EC 2.7.7.41), encoded by COIDJP_01032 or COIDJP_04156. MetaNetX MNXR97160.
- CDP-1,2-dioctadecanoylglycerol + Glycerol 3-phosphate -> CMP + H+ + Phosphatidylglycerophosphate (dioctadecanoyl, n-C18:0) in the cytosol. Phosphatidylglycerol synthase (n-C18:0) (EC 2.7.8.5), encoded by COIDJP_02688. MetaNetX MNXR102595.
- H2O + Phosphatidylglycerophosphate (dioctadecanoyl, n-C18:0) -> Phosphatidylglycerol (dioctadecanoyl, n-C18:0) + Phosphate in the cytosol. Phosphatidylglycerol phosphate phosphatase (n-C18:0) (EC 3.1.3.27), encoded by COIDJP_06017. MetaNetX MNXR102566.
- 1,2-Diacyl-sn-glycerol (dioctadec-11-enoyl, n-C18:1) + ATP -> ADP + H+ + 1,2-dioctadec-11-enoyl-sn-glycerol 3-phosphate in the cytosol. Diacylglycerol kinase (n-C18:1), encoded by COIDJP_04060. MetaNetX MNXR97100.
- Sn-Glycero-3-phosphocholine + H2O -> Choline + Glycerol 3-phosphate + H+ in the cytosol. Glycerophosphodiester phosphodiesterase (Glycerophosphocholine) (EC 3.1.4.2, 3.1.4.46), encoded by COIDJP_00307. Rhea 16061, 16062; KEGG R01030; MetaNetX MNXR100410.
- ATP + Choline -> ADP + Choline phosphate + H+ in the cytosol. Choline kinase (EC 2.7.1.32), no gene assigned. Rhea 12837, 12838; KEGG R01021; MetaNetX MNXR96702.
- Choline phosphate + H2O -> Choline + Phosphate in the cytosol. Choline phosphate phosphatase (EC 3.1.3.75), encoded by COIDJP_05661. Rhea 10492, 10493; KEGG R06871; MetaNetX MNXR96685.
- Glycerol 3-phosphate + Palmitoyl-ACP (n-C16:0ACP) -> 1-hexadecanoyl-sn-glycerol 3-phosphate + Acyl carrier protein in the cytosol. Glycerol-3-phosphate acyltransferase (C16:0) (EC 2.3.1.15), encoded by COIDJP_00509 or COIDJP_01715 or COIDJP_04178. MetaNetX MNXR99857.
- Glycerol 3-phosphate + Cis-octadec-11-enoyl-[acyl-carrier protein] (n-C18:1) -> 1-octadec-11-enoyl-sn-glycerol 3-phosphate + Acyl carrier protein in the cytosol. Glycerol-3-phosphate acyltransferase (C18:1) (EC 2.3.1.15), encoded by COIDJP_00509 or COIDJP_01715 or COIDJP_04178. MetaNetX MNXR99862.
- Glycerol 3-phosphate + Menaquinone 7 -> Dihydroxyacetone phosphate + Menaquinol 7 in the cytosol. Glycerol 3 phosphate dehydrogenase  menaquinone 7, encoded by COIDJP_04637. MetaNetX MNXR99879.
- Glycerophosphoglycerol + H2O -> Glycerol 3-phosphate + Glycerol + H+ in the cytosol. Glycerophosphodiester phosphodiesterase (Glycerophosphoglycerol) (EC 3.1.4.46), encoded by COIDJP_00307 or COIDJP_00906. MetaNetX MNXR100413.
- Sn-Glycero-3-phospho-1-inositol + H2O -> Glycerol 3-phosphate + H+ + Myo-Inositol in the cytosol. Glycerophosphodiester phosphodiesterase (Glycerophosphoinositol) (EC 3.1.4.44), encoded by COIDJP_00307. Rhea 16501, 16502; KEGG R01193; MetaNetX MNXR100414.
- 2-Acyl-sn-glycero-3-phosphoethanolamine (n-C16:0) + H2O -> Sn-Glycero-3-phosphoethanolamine + H+ + Hexadecanoate (n-C16:0) in the cytosol. Lysophospholipase L2 (2-acylglycerophosphoethanolamine, n-C16:0) (EC 3.1.1.5), encoded by COIDJP_00267. MetaNetX MNXR101186.
- Sn-Glycero-3-phosphoethanolamine + H2O -> Ethanolamine + Glycerol 3-phosphate + H+ in the cytosol. Glycerophosphodiester phosphodiesterase (Glycerophosphoethanolamine) (EC 3.1.4.2, 3.1.4.46), encoded by COIDJP_00307 or COIDJP_00906. Rhea 29319, 29320; KEGG R01470; MetaNetX MNXR100411.
- H2O + Phosphatidylglycerophosphate (didodecanoyl, n-C12:0) -> Phosphatidylglycerol (didodecanoyl, n-C12:0) + Phosphate in the periplasm. Phosphatidylglycerol phosphate phosphatase (periplasm, n-C14:0) (EC 3.1.3.27), encoded by COIDJP_06017. MetaNetX MNXR102560.
- 2 Phosphatidylglycerol (didodecanoyl, n-C12:0) <-> Cardiolipin (tetradodecanoyl, n-C12:0) + Glycerol in the periplasm. Cardiolipin synthase (periplasmic, n-C12:0), encoded by COIDJP_02277 or COIDJP_03958 or COIDJP_05388 or COIDJP_05994. MetaNetX MNXR96781.
- Cardiolipin (tetradodecanoyl, n-C12:0) + H2O -> H+ + 1,2-didodecanoyl-sn-glycerol 3-phosphate + Phosphatidylglycerol (didodecanoyl, n-C12:0) in the periplasm. Cardiolipin hydrolase (periplasm, n-C12:0), no gene assigned. MetaNetX MNXR96774.
- H2O + 1,2-didodecanoyl-sn-glycerol 3-phosphate -> 1,2-Diacyl-sn-glycerol (didodecanoyl, n-C12:0) + Phosphate in the periplasm. Phosphatidate phosphatase (periplasmic, n-C12:0), no gene assigned. MetaNetX MNXR102347.
- 2 Phosphatidylglycerol (ditetradecanoyl, n-C14:0) <-> Cardiolipin (tetratetradecanoyl, n-C14:0) + Glycerol in the periplasm. Cardiolipin synthase (periplasmic, n-C14:0), encoded by COIDJP_02277 or COIDJP_03958 or COIDJP_05388 or COIDJP_05994. MetaNetX MNXR96782.
- Cardiolipin (tetratetradecanoyl, n-C14:0) + H2O -> H+ + 1,2-ditetradecanoyl-sn-glycerol 3-phosphate + Phosphatidylglycerol (ditetradecanoyl, n-C14:0) in the periplasm. Cardiolipin hydrolase (periplasm, n-C14:0), no gene assigned. MetaNetX MNXR96775.
- H2O + 1,2-ditetradecanoyl-sn-glycerol 3-phosphate -> 1,2-Diacyl-sn-glycerol (ditetradecanoyl, n-C14:0) + Phosphate in the periplasm. Phosphatidate phosphatase (periplasmic, n-C14:0), no gene assigned. MetaNetX MNXR102348.
- 2 Phosphatidylglycerol (ditetradec-7-enoyl, n-C14:1) <-> Cardiolipin (tetratetradec-7-enoyl, n-C14:1) + Glycerol in the periplasm. Cardiolipin synthase (periplasmic, n-C14:1), encoded by COIDJP_02277 or COIDJP_03958 or COIDJP_05388 or COIDJP_05994. MetaNetX MNXR96783.
- Cardiolipin (tetratetradec-7-enoyl, n-C14:1) + H2O -> H+ + 1,2-ditetradec-7-enoyl-sn-glycerol 3-phosphate + Phosphatidylglycerol (ditetradec-7-enoyl, n-C14:1) in the periplasm. Cardiolipin hydrolase (periplasm, n-C14:1), no gene assigned. MetaNetX MNXR96776.
- H2O + 1,2-ditetradec-7-enoyl-sn-glycerol 3-phosphate -> 1,2-Diacyl-sn-glycerol (ditetradec-7-enoyl, n-C14:1) + Phosphate in the periplasm. Phosphatidate phosphatase (periplasmic, n-C14:1), no gene assigned. MetaNetX MNXR102349.
- 2 Phosphatidylglycerol (dihexadecanoyl, n-C16:0) <-> Cardiolipin (tetrahexadecanoyl, n-C16:0) + Glycerol in the periplasm. Cardiolipin synthase (periplasmic, n-C16:0), encoded by COIDJP_02277 or COIDJP_03958 or COIDJP_05388 or COIDJP_05994. MetaNetX MNXR96784.
- Cardiolipin (tetrahexadecanoyl, n-C16:0) + H2O -> H+ + 1,2-dihexadecanoyl-sn-glycerol 3-phosphate + Phosphatidylglycerol (dihexadecanoyl, n-C16:0) in the periplasm. Cardiolipin hydrolase (periplasm, n-C16:0), no gene assigned. MetaNetX MNXR96777.
- H2O + 1,2-dihexadecanoyl-sn-glycerol 3-phosphate -> 1-hexadecanoyl-sn-glycerol 3-phosphate + H+ + Hexadecanoate (n-C16:0) in the periplasm. Phospholipase A2 (phosphatidate, n-C16:0) (periplasm) (EC 3.1.1.4), no gene assigned. MetaNetX MNXR102992.
- 1-hexadecanoyl-sn-glycerol 3-phosphate + H2O -> Glycerol 3-phosphate + H+ + Hexadecanoate (n-C16:0) in the periplasm. Lysophospholipase L1 (2-acylglycerophosphotidate, n-C16:0) (periplasm) (EC 3.1.1.5), no gene assigned. MetaNetX MNXR101144.
- H2O + Phosphatidylglycerol (dihexadecanoyl, n-C16:0) -> 2-Acyl-sn-glycero-3-phosphoglycerol (n-C16:0) + H+ + Hexadecanoate (n-C16:0) in the periplasm. Phospholipase A1 (phosphatidylglycerol, n-C16:0) (periplasm), no gene assigned. MetaNetX MNXR102984.
- 2 Phosphatidylglycerol (dihexadec-9-enoyl, n-C16:1) <-> Cardiolipin (tetrahexadec-9-enoyl, n-C16:1) + Glycerol in the periplasm. Cardiolipin synthase (periplasmic, n-C16:1), encoded by COIDJP_02277 or COIDJP_03958 or COIDJP_05388 or COIDJP_05994. MetaNetX MNXR96786.
- Cardiolipin (tetrahexadec-9-enoyl, n-C16:1) + H2O -> H+ + 1,2-dihexadec-9-enoyl-sn-glycerol 3-phosphate + Phosphatidylglycerol (dihexadec-9-enoyl, n-C16:1) in the periplasm. Cardiolipin hydrolase (periplasm, n-C16:1), no gene assigned. MetaNetX MNXR96778.
- H2O + 1,2-dihexadec-9-enoyl-sn-glycerol 3-phosphate -> 1,2-Diacyl-sn-glycerol (dihexadec-9-enoyl, n-C16:1) + Phosphate in the periplasm. Phosphatidate phosphatase (periplasmic, n-C16:1), no gene assigned. MetaNetX MNXR102353.
- H2O + Phosphatidylglycerol (dihexadec-9-enoyl, n-C16:1) -> 2-Acyl-sn-glycero-3-phosphoglycerol (n-C16:1) + H+ + Hexadecenoate (n-C16:1) in the periplasm. Phospholipase A1 (phosphatidylglycerol, n-C16:1) (periplasm), no gene assigned. MetaNetX MNXR102985.
- 2 Phosphatidylglycerol (dioctadecanoyl, n-C18:0) <-> Cardiolipin (tetraoctadecanoyl, n-C18:0) + Glycerol in the periplasm. Cardiolipin synthase (periplasmic, n-C18:0), encoded by COIDJP_02277 or COIDJP_03958 or COIDJP_05388 or COIDJP_05994. MetaNetX MNXR96787.
- Cardiolipin (tetraoctadecanoyl, n-C18:0) + H2O -> H+ + 1,2-dioctadecanoyl-sn-glycerol 3-phosphate + Phosphatidylglycerol (dioctadecanoyl, n-C18:0) in the periplasm. Cardiolipin hydrolase (periplasm, n-C18:0), no gene assigned. MetaNetX MNXR96779.
- H2O + 1,2-dioctadecanoyl-sn-glycerol 3-phosphate -> 1,2-Diacyl-sn-glycerol (dioctadecanoyl, n-C18:0) + Phosphate in the periplasm. Phosphatidate phosphatase (periplasmic, n-C18:0), no gene assigned. MetaNetX MNXR102354.
- H2O + Phosphatidylglycerol (dioctadecanoyl, n-C18:0) -> 2-Acyl-sn-glycero-3-phosphoglycerol (n-C18:0) + H+ + Octadecanoate (n-C18:0) in the periplasm. Phospholipase A1 (phosphatidylglycerol, n-C18:0) (periplasm), no gene assigned. MetaNetX MNXR102986.
- 2 Phosphatidylglycerol (dioctadec-11-enoyl, n-C18:1) <-> Cardiolipin (tetraoctadec-11-enoyl, n-C18:1) + Glycerol in the periplasm. Cardiolipin synthase (periplasmic, n-C18:1), encoded by COIDJP_02277 or COIDJP_03958 or COIDJP_05388 or COIDJP_05994. MetaNetX MNXR96788.
- Cardiolipin (tetraoctadec-11-enoyl, n-C18:1) + H2O -> H+ + 1,2-dioctadec-11-enoyl-sn-glycerol 3-phosphate + Phosphatidylglycerol (dioctadec-11-enoyl, n-C18:1) in the periplasm. Cardiolipin hydrolase (periplasm, n-C18:1), no gene assigned. MetaNetX MNXR96780.
- H2O + 1,2-dioctadec-11-enoyl-sn-glycerol 3-phosphate -> 1,2-Diacyl-sn-glycerol (dioctadec-11-enoyl, n-C18:1) + Phosphate in the periplasm. Phosphatidate phosphatase (periplasmic, n-C18:1), no gene assigned. MetaNetX MNXR102356.
- H2O + Phosphatidylglycerol (dioctadec-11-enoyl, n-C18:1) -> 2-Acyl-sn-glycero-3-phosphoglycerol (n-C18:1) + H+ + Vaccenic acid in the periplasm. Phospholipase A1  phosphatidylglycerol  n C181   periplasm, no gene assigned.
- H2O + Phosphatidylglycerol (dioctadec-11-enoyl, n-C18:1) -> 1-Acyl-sn-glycero-3-phosphoglycerol (n-C18:1) + H+ + Octadecenoate (n-C18:1) in the periplasm. Phospholipase A2 (phosphatidylglycerol, n-C18:1) (periplasm), no gene assigned. MetaNetX MNXR103009.
- 1-Acyl-sn-glycero-3-phosphoglycerol (n-C18:1) + H2O -> Glycerophosphoglycerol + H+ + Vaccenic acid in the periplasm. Lysophospholipase L1  2 acylglycerophosphoglycerol  n C181   periplasm, encoded by COIDJP_00631.
- H2O + Phosphatidylglycerophosphate (ditetradecanoyl, n-C14:0) -> Phosphatidylglycerol (ditetradecanoyl, n-C14:0) + Phosphate in the periplasm. Phosphatidylglycerol phosphate phosphatase (periplasm, n-C14:0), encoded by COIDJP_06017. MetaNetX MNXR102561.
- H2O + Phosphatidylglycerophosphate (ditetradec-7-enoyl, n-C14:1) -> Phosphatidylglycerol (ditetradec-7-enoyl, n-C14:1) + Phosphate in the periplasm. Phosphatidylglycerol phosphate phosphatase (periplasm, n-C14:1), encoded by COIDJP_06017. MetaNetX MNXR102562.
- H2O + Phosphatidylglycerophosphate (dihexadecanoyl, n-C16:0) -> Phosphatidylglycerol (dihexadecanoyl, n-C16:0) + Phosphate in the periplasm. Phosphatidylglycerol phosphate phosphatase (periplasm, n-C16:0) (EC 3.1.3.27), encoded by COIDJP_06017. MetaNetX MNXR102563.
- H2O + Phosphatidylglycerophosphate (dihexadec-9-enoyl, n-C16:1) -> Phosphatidylglycerol (dihexadec-9-enoyl, n-C16:1) + Phosphate in the periplasm. Phosphatidylglycerol phosphate phosphatase (periplasm, n-C16:1) (EC 3.1.3.27), encoded by COIDJP_06017. MetaNetX MNXR102565.
- H2O + Phosphatidylglycerophosphate (dioctadecanoyl, n-C18:0) -> Phosphatidylglycerol (dioctadecanoyl, n-C18:0) + Phosphate in the periplasm. Phosphatidylglycerol phosphate phosphatase (periplasm, n-C18:0) (EC 3.1.3.27), encoded by COIDJP_06017. MetaNetX MNXR102566.
- H2O + Phosphatidylglycerophosphate (dioctadec-11-enoyl, n-C18:1) -> Phosphatidylglycerol (dioctadec-11-enoyl, n-C18:1) + Phosphate in the periplasm. Phosphatidylglycerol phosphate phosphatase (periplasm, n-C18:1) (EC 3.1.3.27), encoded by COIDJP_06017. MetaNetX MNXR102567.
- H2O + Phosphatidylethanolamine (dihexadecanoyl, n-C16:0) -> 2-Acyl-sn-glycero-3-phosphoethanolamine (n-C16:0) + H+ + Hexadecanoate (n-C16:0) in the periplasm. Phospholipase A1 (phosphatidylethanolamine, n-C16:0) (periplasm) (EC 3.1.1.32), no gene assigned. MetaNetX MNXR102977.
- H2O + Phosphatidylethanolamine (dihexadec-9enoyl, n-C16:1) -> 2-Acyl-sn-glycero-3-phosphoethanolamine (n-C16:1) + H+ + Hexadecenoate (n-C16:1) in the periplasm. Phospholipase A1 (phosphatidylethanolamine, n-C16:1) (periplasm), no gene assigned. MetaNetX MNXR102978.
- H2O + Phosphatidylethanolamine (dioctadecanoyl, n-C18:0) -> 2-Acyl-sn-glycero-3-phosphoethanolamine (n-C18:0) + H+ + Octadecanoate (n-C18:0) in the periplasm. Phospholipase A1 (phosphatidylethanolamine, n-C18:0) (periplasm) (EC 3.1.1.32), no gene assigned. MetaNetX MNXR102979.
- H2O + Phosphatidylethanolamine (dioctadec-11-enoyl, n-C18:1) -> 2-Acyl-sn-glycero-3-phosphoethanolamine (n-C18:1) + H+ + Octadecenoate (n-C18:1) in the periplasm. Phospholipase A1 (phosphatidylethanolamine, n-C18:1) (periplasm), no gene assigned. MetaNetX MNXR102980.
- H2O + Phosphatidylethanolamine (dioctadec-11-enoyl, n-C18:1) -> 1-Acyl-sn-glycero-3-phosphoethanolamine (n-C18:1) + H+ + Vaccenic acid in the periplasm. Phospholipase A2  phosphatidylethanolamine  n C181   periplasm, no gene assigned.
- 1-Acyl-sn-glycero-3-phosphoethanolamine (n-C18:1) + H2O -> Sn-Glycero-3-phosphoethanolamine + H+ + Vaccenic acid in the periplasm. Lysophospholipase L1  2 acylglycerophosphoethanolamine  n C181   periplasm, encoded by COIDJP_00631.

Genes: COIDJP_00688, COIDJP_00509, COIDJP_00506, COIDJP_00706, COIDJP_00771, COIDJP_01033, COIDJP_04904, COIDJP_05343, COIDJP_05882, COIDJP_01037, COIDJP_05661, COIDJP_02277, COIDJP_03958, COIDJP_05388, COIDJP_05994, COIDJP_04060, COIDJP_01032, COIDJP_04156, COIDJP_01715, COIDJP_04178, COIDJP_04637, COIDJP_00307, COIDJP_00906, COIDJP_00631, COIDJP_00267, COIDJP_06017, COIDJP_02688, COIDJP_04837, COIDJP_02053, COIDJP_06258

Subsystem: Glycerophospholipid metabolism